blankName (saracardoso/Metabolic_Models): Ether lipid metabolism
Organism: Homo sapiens
8 reactions and 40 genes.

1. MAR07598, EC 3.1.3.4
   2-acyl-1-alkyl-sn-glycero-3-phosphate + H2O → 1-alkyl-2-acylglycerol + Pi  (cytosol)
   Genes: PLPP1 or LPIN2 or PLPPR2 or PLPPR4 or PLPPR3 or LPIN3 or LPIN1 or PLPP2 or PLPP5 or PLPP3 or PLPP4
   KEGG R04162; MetaNetX MNXR108700

2. MAR07600, EC 2.7.8.2
   1-alkyl-2-acylglycerol + CDP-choline → 1-radyl-2-acyl-sn-glycero-3-phosphocholine + CMP + H+  (cytosol)
   Genes: CHPT1 or CEPT1
   KEGG R07389; MetaNetX MNXR95531

3. MAR07615, EC 3.1.1.4
   1-radyl-2-acyl-sn-glycero-3-phosphocholine + H2O → 1-organyl-2-lyso-sn-glycero-3-phosphocholine + H+ + fatty acid pool  (cytosol)
   Genes: PLA2G10 or PLA2G3 or PLA2G4C or PLA2G4A or PLA2G2D or PLA2G12A or PLA2G5 or PLA2G12B or PLA2G2F or PLA2G4D or PLB1 or PLA2G4F or JMJD7-PLA2G4B or PLA2G1B or PLAAT3 or PLA2G6 or PLA2G2C or PLA2G4E or PLA2G2A or PLA2G2E or PLA2G4B
   KEGG R07387; MetaNetX MNXR111044 Closed in the default model.

4. MAR07614, EC 2.3.1.23
   1-organyl-2-lyso-sn-glycero-3-phosphocholine + acyl-CoA pool → 1-radyl-2-acyl-sn-glycero-3-phosphocholine + CoA  (cytosol)
   Genes: LPCAT2 or LPCAT3 or LPCAT1 or LPCAT4
   KEGG R03438; MetaNetX MNXR108170 Closed in the default model.

5. MAR07610, EC 2.7.8.2
   1-alkyl-2-acetyl-sn-glycerol + CDP-choline ⇌ 2-acetyl-1-alkyl-sn-glycero-3-phosphocholine + CMP + H+  (cytosol)
   Genes: CHPT1 or CEPT1
   KEGG R04321; MetaNetX MNXR108810

6. fatty acyl-CoA reduction (MAR10061)
   2 H+ + 2 NADPH + acyl-CoA pool → CoA + 2 NADP+ + Hydroxy Alkyl Chain  (peroxisome)
   Genes: FAR2 or FAR1
   MetaNetX MNXR112893

7. MAR07602, EC 2.3.1.23
   1-(1-alkenyl)-sn-glycero-3-phosphoethanolamine + acyl-CoA pool → CoA + O-1-alk-1-enyl-2-acyl-sn-glycero-3-phosphoethanolamine  (cytosol)
   Genes: LPCAT2 or LPCAT3 or LPCAT1 or LPCAT4
   KEGG R04413; MetaNetX MNXR108876 Closed in the default model.

8. MAR07603, EC 3.1.1.4
   H2O + O-1-alk-1-enyl-2-acyl-sn-glycero-3-phosphoethanolamine → 1-(1-alkenyl)-sn-glycero-3-phosphoethanolamine + H+ + fatty acid pool  (cytosol)
   Genes: PLA2G10 or PLA2G3 or PLA2G4C or PLA2G4A or PLA2G2D or PLA2G12A or PLA2G5 or PLA2G12B or PLA2G2F or PLA2G4D or PLB1 or PLA2G4F or JMJD7-PLA2G4B or PLA2G1B or PLAAT3 or PLA2G6 or PLA2G2C or PLA2G4E or PLA2G2A or PLA2G2E or PLA2G4B
   KEGG R07379; MetaNetX MNXR111036 Closed in the default model.